Pathway: Metabolic pathways - Lentilactobacillus buchneri subsp. silagei CD034 (part 3 of 5)
KEGG pathway lbn01100
Organism: Lentilactobacillus buchneri subsp. silagei CD034 (Prokaryotes > Bacteria > Bacilli > Lentilactobacillus)
The steps and any description are KEGG's general ones. This genome's genes are matched to them by orthology.

## Menaquinone biosynthesis, chorismate (+ polyprenyl-PP) => menaquinol (module M00116, partly present)
(9) Demethylmenaquinol <=> Menaquinol. Demethylmenaquinol + S-Adenosyl-L-methionine <=> Menaquinol + S-Adenosyl-L-homocysteine (R09736, EC 2.1.1.163). Catalysed by demethylmenaquinone methyltransferase / 2-methoxy-6-polyprenyl-1,4-benzoquinol methylase: ubiE (LBUCD034_0324).

## Guanine ribonucleotide biosynthesis, IMP => GDP,GTP (module M00050, partly present)
(1) IMP <=> Xanthosine 5'-phosphate. IMP + NAD+ + H2O <=> Xanthosine 5'-phosphate + NADH + H+ (R01130, EC 1.1.1.205). Catalysed by IMP dehydrogenase: guaB (LBUCD034_0612).
(2) Xanthosine 5'-phosphate <=> GMP. ATP + Xanthosine 5'-phosphate + Ammonia <=> AMP + Diphosphate + GMP (R01230, EC 6.3.5.2). Catalysed by GMP synthase (glutamine-hydrolysing): guaA (LBUCD034_1895). Alternatively: ATP + Xanthosine 5'-phosphate + L-Glutamine + H2O <=> AMP + Diphosphate + GMP + L-Glutamate (R01231, EC 6.3.5.2). Catalysed by GMP synthase (glutamine-hydrolysing): guaA.
(3) GMP <=> GDP. ATP + GMP <=> ADP + GDP (R00332, EC 2.7.4.8). Catalysed by guanylate kinase: gmk1 (LBUCD034_1273), gmk3 (LBUCD034_1926).
(4) GDP <=> GTP. Reaction R00330. No gene is listed for this step.

## Deoxyribonucleotide biosynthesis, ADP/GDP/CDP/UDP => dATP/dGTP/dCTP/dUTP (module M00053, partly present)
(1) ADP <=> dADP. dADP + Thioredoxin disulfide + H2O <=> Thioredoxin + ADP (R02017, EC 1.17.4.1). Catalysed by ribonucleoside-diphosphate reductase alpha chain: nrdE (LBUCD034_1509); ribonucleoside-diphosphate reductase beta chain: nrdF (LBUCD034_1510).
(2) dADP <=> dATP. Reaction R01137. No gene is listed for this step.
(3) New starting compound: GDP <=> dGDP. dGDP + Thioredoxin disulfide + H2O <=> GDP + Thioredoxin (R02019, EC 1.17.4.1). Catalysed by ribonucleoside-diphosphate reductase alpha chain: nrdE; ribonucleoside-diphosphate reductase beta chain: nrdF.
(4) dGDP <=> dGTP. Reaction R01857. No gene is listed for this step.
(5) New starting compound: CDP <=> dCDP. dCDP + Thioredoxin disulfide + H2O <=> Thioredoxin + CDP (R02024, EC 1.17.4.1). Catalysed by ribonucleoside-diphosphate reductase alpha chain: nrdE; ribonucleoside-diphosphate reductase beta chain: nrdF.
(6) dCDP <=> dCTP. Reaction R02326. No gene is listed for this step.
(7) New starting compound: UDP <=> dUDP. dUDP + Thioredoxin disulfide + H2O <=> Thioredoxin + UDP (R02018, EC 1.17.4.1). Catalysed by ribonucleoside-diphosphate reductase alpha chain: nrdE; ribonucleoside-diphosphate reductase beta chain: nrdF.
(8) dUDP <=> dUTP. Reaction R02331. No gene is listed for this step.

## Pyrimidine deoxyribonucleotide biosynthesis, UDP => dTTP (module M00938, partly present)
(1) UDP <=> dUDP. Reaction R02018 (nrdE, nrdF), as in step 7 of module M00053.
(2) dUDP <=> dUTP. Reaction R02331. No gene is listed for this step.
(3) dUTP <=> dUMP. dUTP + H2O <=> dUMP + Diphosphate (R02100, EC 3.6.1.23). Catalysed by dUTP diphosphatase: dut (LBUCD034_1531).
(4) dUMP <=> dTMP. dUMP + 5,10-Methylenetetrahydrofolate <=> Dihydrofolate + dTMP (R02101, EC 2.1.1.45). Catalysed by thymidylate synthase: thyA (LBUCD034_1184).
(5) dTMP <=> dTDP. ATP + dTMP <=> ADP + dTDP (R02094, EC 2.7.4.9). Catalysed by dTMP kinase: tmk (LBUCD034_1501).
(6) dTDP <=> dTTP. Reaction R02093. No gene is listed for this step.

## Phenylalanine biosynthesis, chorismate => phenylpyruvate => phenylalanine (module M00024, partly present)
(1) Chorismate <=> Prephenate (R01715, EC 5.4.99.5). Catalysed by chorismate mutase: LBUCD034_0281; chorismate mutase: LBUCD034_2409.
(2) Prephenate <=> Phenylpyruvate. Prephenate <=> Phenylpyruvate + H2O + CO2 (R01373, EC 4.2.1.51). Catalysed by prephenate dehydratase: pheA (LBUCD034_0226).
(3) Phenylpyruvate <=> L-Phenylalanine. L-Phenylalanine + 2-Oxoglutarate <=> Phenylpyruvate + L-Glutamate (R00694, EC 2.6.1.9). Catalysed by histidinol-phosphate aminotransferase: hisc1, hisc3.

## Tyrosine biosynthesis, chorismate => HPP => tyrosine (module M00025, partly present)
(1) Chorismate <=> Prephenate. Reaction R01715 (LBUCD034_0281, LBUCD034_2409), as in step 1 of module M00024.
(2) Prephenate <=> 3-(4-Hydroxyphenyl)pyruvate. Prephenate + NAD+ <=> 3-(4-Hydroxyphenyl)pyruvate + CO2 + NADH + H+ (R01728, EC 1.3.1.12). Catalysed by prephenate dehydrogenase: tyrA (LBUCD034_0284).
(3) 3-(4-Hydroxyphenyl)pyruvate <=> L-Tyrosine. L-Tyrosine + 2-Oxoglutarate <=> 3-(4-Hydroxyphenyl)pyruvate + L-Glutamate (R00734, EC 2.6.1.9). Catalysed by histidinol-phosphate aminotransferase: hisc1, hisc3.

## Adenine ribonucleotide biosynthesis, IMP => ADP,ATP (module M00049, partly present)
(1) IMP <=> N6-(1,2-Dicarboxyethyl)-AMP. GTP + IMP + L-Aspartate <=> GDP + Orthophosphate + N6-(1,2-Dicarboxyethyl)-AMP (R01135, EC 6.3.4.4). Catalysed by adenylosuccinate synthase: purA (LBUCD034_0546).
(2) N6-(1,2-Dicarboxyethyl)-AMP <=> AMP. N6-(1,2-Dicarboxyethyl)-AMP <=> Fumarate + AMP (R01083, EC 4.3.2.2). Catalysed by adenylosuccinate lyase: purb3.
(3) AMP <=> ADP. ATP + AMP <=> 2 ADP (R00127, EC 2.7.4.3). Catalysed by adenylate kinase: adk (LBUCD034_1778).
(4) ADP <=> ATP. Reaction R00331. No gene is listed for this step.

## Pyrimidine ribonucleotide biosynthesis, UMP => UDP/UTP,CDP/CTP (module M00052, partly present)
(1) UMP <=> UDP. ATP + UMP <=> ADP + UDP (R00158, EC 2.7.4.22). Catalysed by uridylate kinase: pyrH (LBUCD034_1108).
(2) UDP <=> UTP. Reaction R00156. No gene is listed for this step.
(3) UTP <=> CTP. ATP + UTP + Ammonia <=> ADP + Orthophosphate + CTP (R00571, EC 6.3.4.2). Catalysed by CTP synthase: pyrG (LBUCD034_1645). Alternatively: ATP + UTP + L-Glutamine + H2O <=> ADP + Orthophosphate + CTP + L-Glutamate (R00573, EC 6.3.4.2). Catalysed by CTP synthase: pyrG.
(4) CTP <=> CDP. Reaction R00570. No gene is listed for this step.

## Cysteine biosynthesis, methionine => cysteine (module M00609, partly present)
(1) L-Methionine <=> S-Adenosyl-L-methionine. Orthophosphate + Diphosphate + S-Adenosyl-L-methionine <=> ATP + L-Methionine + H2O (R00177, EC 2.5.1.6). Catalysed by S-adenosylmethionine synthetase: metK (LBUCD034_1400).
(2) S-Adenosyl-L-methionine <=> S-Adenosyl-L-homocysteine. Reaction R10404. No gene is listed for this step.
(3) S-Adenosyl-L-homocysteine <=> S-Ribosyl-L-homocysteine. S-Adenosyl-L-homocysteine + H2O <=> S-Ribosyl-L-homocysteine + Adenine (R00194, EC 3.2.2.9). Catalysed by adenosylhomocysteine nucleosidase: pfs (LBUCD034_0750).
(4) S-Ribosyl-L-homocysteine <=> L-Homocysteine. S-Ribosyl-L-homocysteine <=> (S)-4,5-Dihydroxypentane-2,3-dione + L-Homocysteine (R01291, EC 4.4.1.21). Catalysed by S-ribosylhomocysteine lyase: luxS (LBUCD034_0368).
(5) L-Homocysteine <=> L-Cystathionine. Reaction R10305. No gene is listed for this step.
(6) L-Cystathionine <=> L-Cysteine. Reaction R01001. No gene is listed for this step.

## Serine biosynthesis, glycerate-3P => serine (module M00020, partly present)
(1) 3-Phospho-D-glycerate <=> 3-Phosphonooxypyruvate. 3-Phospho-D-glycerate + NAD+ <=> 3-Phosphonooxypyruvate + NADH + H+ (R01513, EC 1.1.1.95). Catalysed by D-3-phosphoglycerate dehydrogenase / 2-oxoglutarate reductase: LBUCD034_0059, LBUCD034_0066, sera1 (LBUCD034_0313), LBUCD034_0654, LBUCD034_0871.
(2) 3-Phosphonooxypyruvate <=> O-Phospho-L-serine. O-Phospho-L-serine + 2-Oxoglutarate <=> 3-Phosphonooxypyruvate + L-Glutamate (R04173, EC 2.6.1.52). Catalysed by phosphoserine aminotransferase: serC (LBUCD034_0314).
(3) O-Phospho-L-serine <=> L-Serine. Reaction R00582. No gene is listed for this step.

## C4-dicarboxylic acid cycle, NADP - malic enzyme type (module M00172, partly present)
(1) Phosphoenolpyruvate <=> Oxaloacetate. Orthophosphate + Oxaloacetate <=> H2O + Phosphoenolpyruvate + CO2 (R00345, EC 4.1.1.31). Catalysed by phosphoenolpyruvate carboxylase: ppcA (LBUCD034_0886).
(2) Oxaloacetate <=> (S)-Malate. Reaction R00343. No gene is listed for this step.
(3) (S)-Malate <=> Pyruvate + CO2. Reaction R00216. No gene is listed for this step.
(4) Pyruvate <=> Phosphoenolpyruvate. ATP + Pyruvate + Orthophosphate <=> AMP + Phosphoenolpyruvate + Diphosphate (R00206, EC 2.7.9.1). Catalysed by pyruvate, orthophosphate dikinase: ppdK (LBUCD034_1976).

## Guanine ribonucleotide degradation, GMP => Urate (module M00959, partly present)
(1) GMP <=> Guanosine. Reaction R01227. No gene is listed for this step.
(2) Guanosine <=> Guanine. Guanosine + Orthophosphate <=> Guanine + alpha-D-Ribose 1-phosphate (R02147, EC 2.4.2.1). Catalysed by purine-nucleoside phosphorylase: deoD (LBUCD034_1744).
(3) Guanine <=> Xanthine. Guanine + H2O <=> Xanthine + Ammonia (R01676, EC 3.5.4.3). Catalysed by guanine deaminase: guaD (LBUCD034_2011).
(4) Xanthine <=> Urate. Reaction R02103 or R02107. No gene is listed for this step.

## Further reactions
  3-Oxohexanoyl-CoA <=> Butanoyl-CoA + Acetyl-CoA. Acetyl-CoA + Butanoyl-CoA <=> CoA + 3-Oxohexanoyl-CoA (R01177, EC 2.3.1.9). Catalysed by acetyl-CoA C-acetyltransferase: LBUCD034_2162, atoB.
  Fumarate <=> (S)-Malate. (S)-Malate <=> Fumarate + H2O (R01082, EC 4.2.1.2). Catalysed by fumarate hydratase, class II: fumC (LBUCD034_2369).
  2-Hydroxymuconate <=> gamma-Oxalocrotonate (R03966, EC 5.3.2.6). Catalysed by 4-oxalocrotonate tautomerase: xylH (LBUCD034_1196).
  Acetaldehyde <=> Acetyl-CoA. Acetaldehyde + CoA + NAD+ <=> Acetyl-CoA + NADH + H+ (R00228, EC 1.2.1.10). Catalysed by acetaldehyde dehydrogenase / alcohol dehydrogenase: adhE (LBUCD034_2244).
  2-Hydroxy-5-methyl-cis,cis-muconate <=> 2-Oxo-5-methyl-cis-muconate (R05389, EC 5.3.2.6). Catalysed by 4-oxalocrotonate tautomerase: xylH.
  2-Oxoglutarate <=> L-Glutamate. L-Glutamate + NADP+ + H2O <=> 2-Oxoglutarate + Ammonia + NADPH + H+ (R00248, EC 1.4.1.4). Catalysed by glutamate dehydrogenase (NADP+): gdh (LBUCD034_0216).
  5'-Methylthioadenosine <=> 5-Methylthio-D-ribose. 5'-Methylthioadenosine + H2O <=> Adenine + 5-Methylthio-D-ribose (R01401, EC 3.2.2.9). Catalysed by adenosylhomocysteine nucleosidase: pfs.
  Pyruvate <=> (S)-2-Acetolactate. (S)-2-Acetolactate + CO2 <=> 2 Pyruvate (R00226, EC 2.2.1.6). Catalysed by acetolactate synthase I/II/III large subunit: als (LBUCD034_0052).
  3-Methyl-2-oxobutanoic acid <=> L-Valine. L-Valine + 2-Oxoglutarate <=> 3-Methyl-2-oxobutanoic acid + L-Glutamate (R01214, EC 2.6.1.42). Catalysed by branched-chain amino acid aminotransferase: ilvE1 (LBUCD034_0753), ilvE2 (LBUCD034_0754).
  2-Oxobutanoate <=> (S)-2-Aceto-2-hydroxybutanoate. Pyruvate + 2-Oxobutanoate <=> (S)-2-Aceto-2-hydroxybutanoate + CO2 (R08648, EC 2.2.1.6). Catalysed by acetolactate synthase I/II/III large subunit: als.
  (S)-3-Methyl-2-oxopentanoic acid <=> L-Isoleucine. L-Isoleucine + 2-Oxoglutarate <=> (S)-3-Methyl-2-oxopentanoic acid + L-Glutamate (R02199, EC 2.6.1.42). Catalysed by branched-chain amino acid aminotransferase: ilvE1, ilvE2.
  5-Oxopentanoate <=> Glutarate. 5-Oxopentanoate + NAD+ + H2O <=> Glutarate + NADH + H+ (R02401, EC 1.2.1.20). Catalysed by succinate-semialdehyde dehydrogenase / glutarate-semialdehyde dehydrogenase: gabD (LBUCD034_0389).
  L-2-Aminoadipate <=> 2-Oxoadipate. L-2-Aminoadipate + 2-Oxoglutarate <=> 2-Oxoadipate + L-Glutamate (R01939, EC 2.6.1.39). Catalysed by 2-aminoadipate transaminase: LBUCD034_2397.
  D-Glycerate <=> 2-Phospho-D-glycerate. D-Glycerate + ATP <=> 2-Phospho-D-glycerate + ADP (R08572, EC 2.7.1.165). Catalysed by glycerate 2-kinase: garK (LBUCD034_2465).
  L-Glutamate <=> L-Glutamyl-tRNA(Glu). tRNA(Glu) + L-Glutamate + ATP <=> L-Glutamyl-tRNA(Glu) + Diphosphate + AMP (R05578, EC 6.1.1.24). Catalysed by nondiscriminating glutamyl-tRNA synthetase: gltX (LBUCD034_1528).
  Protoporphyrin <=> Heme. Protoporphyrin + Fe2+ <=> Heme + 2 H+ (R00310, EC 4.98.1.1). Catalysed by protoporphyrin/coproporphyrin ferrochelatase: hemH (LBUCD034_0179).
  2-Phosphoglycolate <=> Glycolate. 2-Phosphoglycolate + H2O <=> Glycolate + Orthophosphate (R01334, EC 3.1.3.18). Catalysed by phosphoglycolate phosphatase: gph1 (LBUCD034_0417), gph3 (LBUCD034_0510).
  Glyoxylate + L-Glutamate <=> 2-Oxoglutarate + Glycine. Glycine + 2-Oxoglutarate <=> Glyoxylate + L-Glutamate (R00372, EC 2.6.1.-). Catalysed by 2-aminoadipate transaminase: LBUCD034_2397.
  Glyoxylate <=> Glycine. L-Alanine + Glyoxylate <=> Pyruvate + Glycine (R00369, EC 2.6.1.-). Catalysed by 2-aminoadipate transaminase: LBUCD034_2397.
  Glycine <=> Ammonia. Glycine + Tetrahydrofolate + NAD+ <=> 5,10-Methylenetetrahydrofolate + Ammonia + CO2 + NADH + H+ (R01221, EC 1.4.1.27). Catalysed by dihydrolipoyl dehydrogenase: pdhD (LBUCD034_0784); glycine cleavage system H protein: LBUCD034_2164.
  Uridine <=> alpha-D-Ribose 1-phosphate. Uridine + Orthophosphate <=> Uracil + alpha-D-Ribose 1-phosphate (R01876, EC 2.4.2.2). Catalysed by pyrimidine-nucleoside phosphorylase: pdp (LBUCD034_1742).
  2-Methoxy-6-all-trans-polyprenyl-1,4-benzoquinol <=> 5-Methoxy-2-methyl-3-(all-trans-polyprenyl)benzene-1,4-diol. S-Adenosyl-L-methionine + 2-Methoxy-6-all-trans-polyprenyl-1,4-benzoquinol <=> S-Adenosyl-L-homocysteine + 5-Methoxy-2-methyl-3-(all-trans-polyprenyl)benzene-1,4-diol (R09737, EC 2.1.1.201). Catalysed by demethylmenaquinone methyltransferase / 2-methoxy-6-polyprenyl-1,4-benzoquinol methylase: ubiE.
  beta-D-Glucuronoside <=> D-Glucuronate. H2O + beta-D-Glucuronoside <=> D-Glucuronate + Alcohol (R01478, EC 3.2.1.31). Catalysed by beta-glucuronidase: uida1 (LBUCD034_0248), uida3 (LBUCD034_1934).
  D-Xylulose <=> D-Xylulose 5-phosphate. ATP + D-Xylulose <=> ADP + D-Xylulose 5-phosphate (R01639, EC 2.7.1.17). Catalysed by xylulokinase: xylB (LBUCD034_0430).
  Cob(II)yrinate a,c diamide <=> Adenosyl cobyrinate a,c diamide. 2 ATP + 2 Cob(II)yrinate a,c diamide + [Reduced NADPH---hemoprotein reductase] <=> 2 Triphosphate + 2 Adenosyl cobyrinate a,c diamide + [Oxidized NADPH---hemoprotein reductase] (R12184, EC 2.5.1.17). Catalysed by cob(I)alamin adenosyltransferase: LBUCD034_2365.
  4-Methylbenzyl alcohol <=> p-Tolualdehyde. 4-Methylbenzyl alcohol + NAD+ <=> p-Tolualdehyde + NADH + H+ (R05282, EC 1.1.1.90). Catalysed by aryl-alcohol dehydrogenase: adh1 (LBUCD034_0155), LBUCD034_0872, adhC (LBUCD034_2003).
  2-Methylbenzyl alcohol <=> 2-Methylbenzaldehyde. 2-Methylbenzyl alcohol + NAD+ <=> 2-Methylbenzaldehyde + NADH + H+ (R05348, EC 1.1.1.90). Catalysed by aryl-alcohol dehydrogenase: adh1, LBUCD034_0872, adhC.
  3-Methylbenzyl alcohol <=> 3-Methylbenzaldehyde. 3-Methylbenzyl alcohol + NAD+ <=> 3-Methylbenzaldehyde + NADH + H+ (R05347, EC 1.1.1.90). Catalysed by aryl-alcohol dehydrogenase: adh1, LBUCD034_0872, adhC.
  (GlcA)2 (GlcNAc)1 (S)1 <=> (GlcA)1 (GlcNAc)1 (S)1. G13040 + H2O <=> G09660 + D-Glucuronate (R07818, EC 3.2.1.31). Catalysed by beta-glucuronidase: uida1, uida3.
  (3S)-3-Hydroxyadipyl-CoA <=> 3-Oxoadipyl-CoA. (3S)-3-Hydroxyadipyl-CoA + NAD+ <=> 3-Oxoadipyl-CoA + NADH + H+ (R06941, EC 1.1.1.157). Catalysed by 3-hydroxybutyryl-CoA dehydrogenase: hbd1 (LBUCD034_0049), LBUCD034_0128, hbd3 (LBUCD034_2391).
  Coproporphyrin III <=> Fe-coproporphyrin III. Fe-coproporphyrin III + 2 H+ <=> Coproporphyrin III + Fe2+ (R11329, EC 4.99.1.9). Catalysed by protoporphyrin/coproporphyrin ferrochelatase: hemH.
  Nicotinate D-ribonucleotide <=> Deamino-NAD+. ATP + Nicotinate D-ribonucleotide <=> Diphosphate + Deamino-NAD+ (R03005, EC 2.7.7.18). Catalysed by nicotinate-nucleotide adenylyltransferase: nadD (LBUCD034_1327).
  Deamino-NAD+ <=> NAD+. ATP + Deamino-NAD+ + Ammonia <=> AMP + Diphosphate + NAD+ (R00189, EC 6.3.1.5). Catalysed by NAD+ synthase: nadE (LBUCD034_1549).
  L-Leucine <=> 4-Methyl-2-oxopentanoate. L-Leucine + 2-Oxoglutarate <=> 4-Methyl-2-oxopentanoate + L-Glutamate (R01090, EC 2.6.1.42). Catalysed by branched-chain amino acid aminotransferase: ilvE1, ilvE2.
  Enzyme N6-(dihydrolipoyl)lysine <=> Enzyme N6-(lipoyl)lysine. Enzyme N6-(dihydrolipoyl)lysine + NAD+ <=> Enzyme N6-(lipoyl)lysine + NADH + H+ (R07618, EC 1.8.1.4). Catalysed by dihydrolipoyl dehydrogenase: pdhD.
  4-(Cytidine 5'-diphospho)-2-C-methyl-D-erythritol <=> 2-Phospho-4-(cytidine 5'-diphospho)-2-C-methyl-D-erythritol. 4-(Cytidine 5'-diphospho)-2-C-methyl-D-erythritol + ATP <=> 2-Phospho-4-(cytidine 5'-diphospho)-2-C-methyl-D-erythritol + ADP (R05634, EC 2.7.1.148). Catalysed by 4-diphosphocytidyl-2-C-methyl-D-erythritol kinase: ispE (LBUCD034_1657).
  Anthraniloyl-CoA <=> 2-Methylquinolin-4-ol. Anthraniloyl-CoA + 2 Malonyl-CoA <=> 2-Methylquinolin-4-ol + 3 CO2 + 3 CoA (R12049, EC 2.3.1.-). Catalysed by acyl carrier protein: acpP1 (LBUCD034_1257), acpP2 (LBUCD034_1738).
  Indoleglycerol phosphate <=> Indole. Indoleglycerol phosphate <=> Indole + D-Glyceraldehyde 3-phosphate (R02340, EC 4.2.1.20). Catalysed by tryptophan synthase alpha chain: trpA; tryptophan synthase beta chain: trpB.
  2-Dehydropantoate <=> (R)-Pantoate. (R)-Pantoate + NADP+ <=> 2-Dehydropantoate + NADPH + H+ (R02472, EC 1.1.1.169). Catalysed by 2-dehydropantoate 2-reductase: apbA (LBUCD034_0225), panE (LBUCD034_2153), panE1 (LBUCD034_2398).
  5,10-Methylenetetrahydrofolate <=> 5-Methyltetrahydrofolate. 5-Methyltetrahydrofolate + NAD+ <=> 5,10-Methylenetetrahydrofolate + NADH + H+ (R07168, EC 1.5.1.54). Catalysed by methylenetetrahydrofolate reductase (NADH): metF (LBUCD034_0366).
  2-Oxo-3-hydroxy-4-phosphobutanoate <=> O-Phospho-4-hydroxy-L-threonine. O-Phospho-4-hydroxy-L-threonine + 2-Oxoglutarate <=> 2-Oxo-3-hydroxy-4-phosphobutanoate + L-Glutamate (R05085, EC 2.6.1.52). Catalysed by phosphoserine aminotransferase: serC.
  D-Galactonate <=> 2-Dehydro-3-deoxy-D-galactonate. D-Galactonate <=> 2-Dehydro-3-deoxy-D-galactonate + H2O (R03033, EC 4.2.1.6). Catalysed by galactonate dehydratase: LBUCD034_1946.
  Inosine <=> Hypoxanthine. Inosine + Orthophosphate <=> Hypoxanthine + alpha-D-Ribose 1-phosphate (R01863, EC 2.4.2.1). Catalysed by purine-nucleoside phosphorylase: deoD.
  Thiamin monophosphate <=> Thiamine. Thiamin monophosphate + H2O <=> Thiamine + Orthophosphate (R02135, EC 3.1.3.100). Catalysed by ribosome biogenesis GTPase / thiamine phosphate phosphatase: LBUCD034_1265.
  Thiamine <=> Thiamin diphosphate. ATP + Thiamine <=> AMP + Thiamin diphosphate (R00619, EC 2.7.6.2). Catalysed by thiamine pyrophosphokinase: thiN (LBUCD034_1263).
  (Gal)1 (GlcNAc)2 (S)1 <=> (Gal)1 (GlcNAc)1 (S)1. G13074 + H2O <=> G01391 + N-Acetyl-D-glucosamine (R07809, EC 3.2.1.52). Catalysed by hexosaminidase: LBUCD034_0203.
  (Gal)1 (GlcNAc)2 (S)2 <=> (Gal)1 (GlcNAc)1 (S)1. G13073 + H2O <=> G01391 + N-Acetyl-D-glucosamine 6-sulfate (R07810, EC 3.2.1.52). Catalysed by hexosaminidase: LBUCD034_0203.
  Ammonia <=> L-Glutamine. ATP + L-Glutamate + Ammonia <=> ADP + Orthophosphate + L-Glutamine (R00253, EC 6.3.1.2). Catalysed by glutamine synthetase: glnA (LBUCD034_1294).
  O-Phospho-L-homoserine <=> L-Threonine. O-Phospho-L-homoserine + H2O <=> L-Threonine + Orthophosphate (R01466, EC 4.2.3.1). Catalysed by threonine synthase: thrC (LBUCD034_2407).
  L-Ribulose 5-phosphate <=> D-Xylulose 5-phosphate (R05850, EC 5.1.3.4). Catalysed by L-ribulose-5-phosphate 4-epimerase: araD (LBUCD034_0479).
  D-Galacturonate <=> D-Tagaturonate (R01983, EC 5.3.1.12). Catalysed by glucuronate isomerase: uxaC.
  dTDP-glucose <=> dTDP-4-oxo-6-deoxy-D-glucose. dTDP-glucose <=> dTDP-4-oxo-6-deoxy-D-glucose + H2O (R06513, EC 4.2.1.46). Catalysed by dTDP-glucose 4,6-dehydratase: rfbB (LBUCD034_0679).
  L-Glutamate + L-Cysteine <=> gamma-L-Glutamyl-L-cysteine. ATP + L-Glutamate + L-Cysteine <=> ADP + Orthophosphate + gamma-L-Glutamyl-L-cysteine (R00894, EC 6.3.2.2). Catalysed by glutamate---cysteine ligase: gshA1 (LBUCD034_0256), gshA2 (LBUCD034_0257), gshA3 (LBUCD034_0263), LBUCD034_0719.
  Decaprenol phosphate + UDP-N-acetyl-D-glucosamine <=> GlcNAc-pyrophosphoryldecaprenol. UDP-N-acetyl-D-glucosamine + Decaprenol phosphate <=> UMP + GlcNAc-pyrophosphoryldecaprenol (R12075, EC 2.7.8.35). Catalysed by UDP-GlcNAc:undecaprenyl-phosphate/decaprenyl-phosphate GlcNAc-1-phosphate transferase: tagO (LBUCD034_1484).
  S-Adenosyl-L-homocysteine <=> L-Homocysteine. S-Adenosyl-L-homocysteine + H2O <=> Adenosine + L-Homocysteine (R00192, EC 3.13.2.1). Catalysed by adenosylhomocysteinase: LBUCD034_p0012.
  1D-myo-Inositol 3-phosphate <=> myo-Inositol. 1D-myo-Inositol 3-phosphate + H2O <=> myo-Inositol + Orthophosphate (R01187, EC 3.1.3.25). Catalysed by myo-inositol-1(or 4)-monophosphatase: suhB (LBUCD034_0786).
  Dihydrolipoylprotein <=> Lipoylprotein. Dihydrolipoylprotein + NAD+ <=> Lipoylprotein + NADH + H+ (R03815, EC 1.8.1.4). Catalysed by dihydrolipoyl dehydrogenase: pdhD.
  1-Acyl-sn-glycerol 3-phosphate <=> Phosphatidate. Phosphatidate + CoA <=> 1-Acyl-sn-glycerol 3-phosphate + Acyl-CoA (R02241, EC 2.3.1.51). Catalysed by 1-acyl-sn-glycerol-3-phosphate acyltransferase: plsC (LBUCD034_1101).
  (S)-1-Pyrroline-5-carboxylate <=> L-Proline. L-Proline + NAD+ <=> (S)-1-Pyrroline-5-carboxylate + NADH + H+ (R01248, EC 1.5.1.2). Catalysed by pyrroline-5-carboxylate reductase: proC.
  Succinate semialdehyde <=> Succinate. Succinate semialdehyde + NAD+ + H2O <=> Succinate + NADH + H+ (R00713, EC 1.2.1.16). Catalysed by succinate-semialdehyde dehydrogenase / glutarate-semialdehyde dehydrogenase: gabD.
  Succinate semialdehyde <=> Succinate. Succinate semialdehyde + NADP+ + H2O <=> Succinate + NADPH + H+ (R00714, EC 1.2.1.16, 1.2.1.79). Catalysed by succinate-semialdehyde dehydrogenase / glutarate-semialdehyde dehydrogenase: gabD.
  Benzyl alcohol <=> Benzaldehyde. Benzyl alcohol + NAD+ <=> Benzaldehyde + NADH + H+ (R01763, EC 1.1.1.90). Catalysed by aryl-alcohol dehydrogenase: adh1, LBUCD034_0872, adhC.
  Phosphatidate <=> CDP-diacylglycerol. CTP + Phosphatidate <=> Diphosphate + CDP-diacylglycerol (R01799, EC 2.7.7.41). Catalysed by phosphatidate cytidylyltransferase: cdsA (LBUCD034_1112).
  Dihydrolipoylprotein <=> Enzyme N6-(dihydrolipoyl)lysine. Dihydrolipoylprotein + Lipoyl-carrier protein E2 <=> Glycine cleavage system H + Enzyme N6-(dihydrolipoyl)lysine (R12432, EC 2.3.1.204). Catalysed by lipoyl-[GcvH]:protein N-lipoyltransferase: LBUCD034_1648.
  L-Arogenate <=> L-Phenylalanine. L-Arogenate <=> L-Phenylalanine + H2O + CO2 (R00691, EC 4.2.1.51). Catalysed by prephenate dehydratase: pheA.
  D-Glucose 1-phosphate <=> D-Glucose 6-phosphate (R08639, EC 5.4.2.2). Catalysed by phosphoglucomutase: pgmA.
  UDP-N-acetyl-alpha-D-glucosamine <=> UDP-N-acetyl-D-mannosamine (R00420, EC 5.1.3.14). Catalysed by UDP-N-acetylglucosamine 2-epimerase (non-hydrolysing): wecB (LBUCD034_1709).
  D-Ribose 5-phosphate <=> 5-Phospho-alpha-D-ribose 1-diphosphate. ATP + D-Ribose 5-phosphate <=> AMP + 5-Phospho-alpha-D-ribose 1-diphosphate (R01049, EC 2.7.6.1). Catalysed by ribose-phosphate pyrophosphokinase: prs (LBUCD034_0769), prsa3 (LBUCD034_1652).
  2-Oxoadipate <=> Glutaryl-CoA. 2-Oxoadipate + CoA + NAD+ <=> Glutaryl-CoA + CO2 + NADH + H+ (R01933, EC 1.2.1.-). Catalysed by dihydrolipoyl dehydrogenase: pdhD.
  Malonyl-[acyl-carrier protein] + Hexadecanoyl-[acp] <=> 3-Oxostearoyl-[acp]. Hexadecanoyl-[acp] + Malonyl-[acyl-carrier protein] <=> 3-Oxostearoyl-[acp] + Acyl-carrier protein + CO2 (R07762, EC 2.3.1.179). Catalysed by 3-oxoacyl-[acyl-carrier-protein] synthase II: fabF.
  3-Oxostearoyl-[acp] <=> (3R)-3-Hydroxyoctadecanoyl-[acyl-carrier protein]. 3-Oxostearoyl-[acp] + NADPH + H+ <=> (3R)-3-Hydroxyoctadecanoyl-[acyl-carrier protein] + NADP+ (R07763, EC 1.1.1.100). Catalysed by 3-oxoacyl-[acyl-carrier protein] reductase: fabg3.
  (3R)-3-Hydroxyoctadecanoyl-[acyl-carrier protein] <=> (2E)-Octadecenoyl-[acp]. (3R)-3-Hydroxyoctadecanoyl-[acyl-carrier protein] <=> (2E)-Octadecenoyl-[acp] + H2O (R07764, EC 2.3.1.-, 4.2.1.-). Catalysed by 3-hydroxyacyl-[acyl-carrier-protein] dehydratase: fabZ1, fabZ2.
  (2E)-Octadecenoyl-[acp] <=> Octadecanoyl-[acyl-carrier protein]. (2E)-Octadecenoyl-[acp] + NADH + H+ <=> Octadecanoyl-[acyl-carrier protein] + NAD+ (R07765, EC 1.3.1.9). Catalysed by enoyl-[acyl-carrier protein] reductase I: fabI.
  Octanoic acid <=> [Lipoyl-carrier protein E2]-N6-octanoyl-L-lysine. ATP + Octanoic acid + Lipoyl-carrier protein E2 <=> [Lipoyl-carrier protein E2]-N6-octanoyl-L-lysine + AMP + Diphosphate (R12429, EC 6.3.1.20). Catalysed by lipoate---protein ligase: lpla1 (LBUCD034_0333), LBUCD034_0460, LBUCD034_0462, lpla3 (LBUCD034_1947), LBUCD034_2163, LBUCD034_2228.
  Retinol <=> Retinal. Retinol + NAD+ <=> Retinal + NADH + H+ (R02124, EC 1.1.1.1). Catalysed by alcohol dehydrogenase, propanol-preferring: adhA (LBUCD034_1321), adh2 (LBUCD034_1453).
  CoA <=> Acyl-carrier protein. CoA + Apo-[acyl-carrier protein] <=> Adenosine 3',5'-bisphosphate + Acyl-carrier protein (R01625, EC 2.7.8.7). Catalysed by holo-[acyl-carrier protein] synthase: acpS (LBUCD034_1634).
  Acetoacetyl-CoA <=> (S)-3-Hydroxybutanoyl-CoA. (S)-3-Hydroxybutanoyl-CoA + NADP+ <=> Acetoacetyl-CoA + NADPH + H+ (R01976, EC 1.1.1.157). Catalysed by 3-hydroxybutyryl-CoA dehydrogenase: hbd1, LBUCD034_0128, hbd3.
  Propanoyl-CoA <=> Propanoyl phosphate. Propanoyl-CoA + Orthophosphate <=> Propanoyl phosphate + CoA (R00921, EC 2.3.1.8). Catalysed by phosphate acetyltransferase: eutD.
  Fumarate <=> L-Aspartate. L-Aspartate <=> Fumarate + Ammonia (R00490, EC 4.3.1.1). Catalysed by aspartate ammonia-lyase: aspA (LBUCD034_0864).
  L-Glutamate <=> L-Glutamine. L-Glutamine + H2O <=> L-Glutamate + Ammonia (R00256, EC 3.5.1.2, 6.3.5.5). Catalysed by carbamoyl-phosphate synthase large subunit: carb1, carb3; carbamoyl-phosphate synthase small subunit: cara1, cara3; phosphoribosylformylglycinamidine synthase subunit PurQ / glutaminase: purQ.
  2-Oxoglutaramate <=> 2-Oxoglutarate. 2-Oxoglutaramate + H2O <=> 2-Oxoglutarate + Ammonia (R00269, EC 3.5.1.3). Catalysed by omega-amidase: LBUCD034_2308.
  L-Glutamate <=> D-Glutamate (R00260, EC 5.1.1.3). Catalysed by glutamate racemase: murI (LBUCD034_1071).
  Glycolaldehyde <=> Glycolate. Glycolaldehyde + NAD+ + H2O <=> Glycolate + NADH + H+ (R01333, EC 1.2.1.21). Catalysed by lactaldehyde dehydrogenase / glycolaldehyde dehydrogenase: aldA (LBUCD034_0873).
  Pyridoxine <=> Pyridoxine phosphate. ATP + Pyridoxine <=> ADP + Pyridoxine phosphate (R01909, EC 2.7.1.35). Catalysed by pyridoxine kinase: LBUCD034_2350.
  Ammonia <=> Carbamoyl phosphate. ATP + Ammonia + HCO3- <=> ADP + Carbamoyl phosphate + H2O (R00150, EC 2.7.2.2). Catalysed by carbamate kinase: arcc1 (LBUCD034_0097), arcc3 (LBUCD034_0351), arcc5 (LBUCD034_0506).
  L-Aspartate <=> D-Aspartate (R00491, EC 5.1.1.13). Catalysed by aspartate racemase: racD (LBUCD034_1362).
  Methylglyoxal <=> Pyruvate. Methylglyoxal + NAD+ + H2O <=> Pyruvate + NADH + H+ (R00203, EC 1.2.1.22). Catalysed by lactaldehyde dehydrogenase / glycolaldehyde dehydrogenase: aldA.
  Pyruvate <=> Acetyl phosphate. Pyruvate + Orthophosphate + Oxygen <=> Acetyl phosphate + Hydrogen peroxide + CO2 (R00207, EC 1.2.3.3). Catalysed by pyruvate oxidase: pox1 (LBUCD034_0228), pox2 (LBUCD034_0896), pox3 (LBUCD034_2005), pox4 (LBUCD034_2430).
  Acetyl phosphate <=> Acetate. Acetyl phosphate + H2O <=> Acetate + Orthophosphate (R00317, EC 3.6.1.7). Catalysed by acylphosphatase: acyP (LBUCD034_1316).
  Pyruvate <=> Acetyl-CoA. Pyruvate + CoA + NAD+ <=> Acetyl-CoA + CO2 + NADH + H+ (R00209, EC 1.2.1.104). Catalysed by pyruvate dehydrogenase E1 component subunit alpha: pdhA (LBUCD034_0781); pyruvate dehydrogenase E1 component subunit beta: pdhB (LBUCD034_0782); dihydrolipoyl dehydrogenase: pdhD; pyruvate dehydrogenase E2 component (dihydrolipoyllysine-residue acetyltransferase): pdhC (LBUCD034_0783).
  Pyruvate <=> (S)-Lactate. (S)-Lactate + NAD+ <=> Pyruvate + NADH + H+ (R00703, EC 1.1.1.27). Catalysed by L-lactate dehydrogenase: hic1 (LBUCD034_0318), hic2 (LBUCD034_0320), ldhL (LBUCD034_1629).
  Pyruvate <=> (R)-Lactate. (R)-Lactate + NAD+ <=> Pyruvate + NADH + H+ (R00704, EC 1.1.1.28). Catalysed by D-lactate dehydrogenase: ldhD1 (LBUCD034_0326), ldhD2 (LBUCD034_1104), ldhD3 (LBUCD034_1511), ldhD4 (LBUCD034_2366).
  Pyruvate <=> L-Cysteine. L-Cysteine + H2O <=> Hydrogen sulfide + Pyruvate + Ammonia (R00782, EC 4.4.1.13). Catalysed by cysteine-S-conjugate beta-lyase: LBUCD034_2290; cysteine-S-conjugate beta-lyase: patB.
  L-Cystine <=> Thiocysteine. L-Cystine + H2O <=> Pyruvate + Ammonia + Thiocysteine (R02408, EC 4.4.1.13). Catalysed by cysteine-S-conjugate beta-lyase: LBUCD034_2290; cysteine-S-conjugate beta-lyase: patB.
  D-Alanine <=> D-Alanyl-D-alanine. ATP + 2 D-Alanine <=> ADP + Orthophosphate + D-Alanyl-D-alanine (R01150, EC 6.3.2.4). Catalysed by D-alanine-D-alanine ligase: ddl (LBUCD034_1019).
  D-Alanine <=> O-D-Alanyl-poly(ribitol phosphate). ATP + D-Alanine + Poly(ribitol phosphate) <=> AMP + Diphosphate + O-D-Alanyl-poly(ribitol phosphate) (R02718, EC 6.1.1.13). Catalysed by D-alanine--poly(phosphoribitol) ligase subunit 1: dltA (LBUCD034_0133); D-alanine--poly(phosphoribitol) ligase subunit 2: dltC (LBUCD034_0135).
